Nicotinate and nicotinamide metabolism in an organism or community that the file does not name
Subsystem of SRR9220141.asm1 (Gibbons-Lab/2021_microbiome_course_data), a genome-scale metabolic model of an organism or community that the file does not name. It holds 3 reactions and 3 genes.
The model file names no subsystems; reactions are grouped by the subsystem or pathway that their identifiers have in BiGG, VMH, KEGG or MetaCyc, so a group may be only a fragment of its pathway.

1. L-aspartate oxidase (ASPO2), EC 1.4.1.21
   L-Aspartate + NAD+ => 2 H+ + Iminoaspartate + NADH  (cytosol)
   Genes: k141_20_38 or k141_20_39

2. L-aspartate oxidase (ASPO2y), EC 1.4.1.21
   L-Aspartate + NADP+ => 2 H+ + Iminoaspartate + NADPH  (cytosol)
   Genes: k141_20_38

3. NAPRTase (rev) (NAPRT), EC 2.4.2.11
   H+ + Nicotinate + 5-Phospho-alpha-D-ribose 1-diphosphate <=> Nicotinate D-ribonucleotide + Diphosphate  (cytosol)
   Genes: k141_10_9

Genes: k141_20_38, k141_20_39, k141_10_9